One subsystem of B_fragilis_HM_714 (behzadk/ParaGEM), a genome-scale metabolic model of an organism or community that the file does not name: 7 reactions and 5 genes.
The model file names no subsystems; reactions are grouped by the subsystem or pathway that their identifiers have in BiGG, VMH, KEGG or MetaCyc, so a group may be only a fragment of its pathway.

1. Oxygen Independent coproporphyrinogen-III oxidase
   2 S-Adenosyl-L-methionine + Coproporphyrinogen III + 2 Nicotinamide adenine dinucleotide phosphate - reduced + 2 Ferredoxin (oxidized form 4:2) -> 2 CO2 + 2 5'-Deoxyadenosine + 2 H+ + 2 L-Methionine + 2 Nicotinamide adenine dinucleotide phosphate + Protoporphyrinogen IX + 2 Ferredoxin (reduced form 4:2)  (cytosol)
   Genes: EIY90729_1

2. Protoporphyrinogen oxidase (anaerobic, FAD)
   3 Flavin adenine dinucleotide oxidized + Protoporphyrinogen IX -> 3 Flavin adenine dinucleotide reduced + Protoporphyrin  (cytosol)
   Genes: EIY98887_1

3. Hydroxymethylpyrimidine kinase (CTP)
   4-Amino-5-hydroxymethyl-2-methylpyrimidine + CTP -> 4-Amino-2-methyl-5-phosphomethylpyrimidine + CDP + H+  (cytosol)
   Genes: EIY94411_1

4. Hydroxymethylpyrimidine kinase (UTP)
   4-Amino-5-hydroxymethyl-2-methylpyrimidine + UTP -> 4-Amino-2-methyl-5-phosphomethylpyrimidine + H+ + UDP  (cytosol)
   Genes: EIY94411_1

5. Hydroxymethylpyrimidine kinase (GTP)
   4-Amino-5-hydroxymethyl-2-methylpyrimidine + GTP -> 4-Amino-2-methyl-5-phosphomethylpyrimidine + GDP + H+  (cytosol)
   Genes: EIY94411_1

6. 5,10-methylenetetrahydrofolate reductase (FADH2), EC 1.7.99.5
   Flavin adenine dinucleotide reduced + H+ + 5,10-Methylenetetrahydrofolate -> 5-Methyltetrahydrofolate + Flavin adenine dinucleotide oxidized  (cytosol)
   Genes: EIY95789_1

7. Phosphopantothenate-cysteine ligase, EC 6.3.2.5
   D-4'-Phosphopantothenate + CTP + L-Cysteine -> N-((R)-4-Phosphopantothenoyl)-L-cysteine + CDP + H+ + Phosphate  (cytosol)
   Genes: EIY89558_1

Subsystem: Vitamins and Cofactor Biosynthesis